blankName (saracardoso/Metabolic_Models): Fructose and mannose metabolism
Organism: Homo sapiens
17 reactions and 27 genes.

1. MAR00454, EC 2.7.1.28
   ATP + glyceraldehyde → ADP + GAP + H+  (cytosol)
   Evidence: PMID 12125098 Closed in the default model.

2. MAR04315, EC 1.1.1.14
   D-glucitol + NAD+ → fructose + H+ + NADH  (cytosol)
   Genes: SORD Closed in the default model.

3. MAR04319, EC 2.7.1.1
   ATP + fructose → ADP + fructose-6-phosphate + H+  (cytosol)
   Genes: HKDC1 or HK1 or HK2 or HK3
   Evidence: PMID 16906315, 7061426, 7150652, 8717435 Closed in the default model.

4. MAR04297, EC 2.7.1.105
   ATP + fructose-6-phosphate → ADP + fructose-2,6-bisphosphate + H+  (cytosol)
   Genes: PFKFB4 or PFKFB2 or PFKFB1 or PFKFB3
   Evidence: PMID 7506254, 7688733 Closed in the default model.

5. MAR04706, EC 3.1.3.46, 3.1.3.11
   fructose-2,6-bisphosphate + H2O → fructose-6-phosphate + Pi  (cytosol)
   Genes: TIGAR or DLX4 or PFKFB4 or PFKFB2 or PFKFB1 or PFKFB3
   Evidence: PMID 11245921, 12379646, 15170386, 15581487, 16316985, 2837207 Closed in the default model.

6. MAR04383, EC 5.3.1.8
   fructose-6-phosphate → mannose-6-phosphate  (cytosol)
   Genes: MPI
   Evidence: PMID 10571009, 12231825, 15033941, 2085314, 7702210, 8381960 Closed in the default model.

7. MAR04385, EC 5.4.2.8
   mannose-6-phosphate → mannose-1-phosphate  (cytosol)
   Genes: POLR3H or PMM1 or PMM2
   Evidence: PMID 10593562, 12889654, 15361947

8. MAR04386, EC 2.7.7.22, 2.7.7.13
   GDP + H+ + mannose-1-phosphate → GDP-mannose + Pi  (cytosol)
   Genes: GMPPA or RNF123 or GMPPB or AMIGO3
   Evidence: PMID 13876695

9. MAR04399, EC 4.2.1.47
   GDP-mannose → GDP-4-dehydro-6-deoxy-D-mannose + H2O  (cytosol)
   Genes: GMDS
   Evidence: PMID 9893952

10. MAR04400, EC 1.1.1.271
   GDP-4-dehydro-6-deoxy-D-mannose + H+ + NADH → GDP-L-fucose + NAD+  (cytosol)
   Genes: GFUS
   Evidence: PMID 10410995, 2428310, 9603974

11. MAR04401, EC 2.7.7.30
   GDP-L-fucose + PPi ⇌ GTP + H+ + L-fucose-1-phosphate  (cytosol)
   Genes: TNNI3K or FPGT or FPGT-TNNI3K
   Evidence: PMID 5646162, 6251080

12. MAR04402, EC 2.7.1.52
   6-deoxy-L-galactose + ATP ⇌ ADP + H+ + L-fucose-1-phosphate  (cytosol)
   Genes: FCSK
   Evidence: PMID 12056818, 12413479

13. MAR08768, EC 1.1.1.271
   GDP-4-dehydro-6-deoxy-D-mannose + H+ + NADPH → GDP-L-fucose + NADP+  (cytosol)
   Genes: GFUS

14. MAR04387, EC 2.7.7.13
   GTP + H+ + mannose-1-phosphate → GDP-mannose + PPi  (cytosol)
   Genes: GMPPA or GMPPB or AMIGO3
   Evidence: PMID 10025667, 8549746, 9451026

15. MAR04316, EC 1.1.1.21
   D-glucitol + NADP+ ⇌ glucose + H+ + NADPH  (cytosol)
   Genes: AKR1B1 or AKR1B10

16. MAR04490, EC 2.7.1.1
   ATP + mannose → ADP + H+ + mannose-6-phosphate  (cytosol)
   Genes: HKDC1 or HK1 or HK2 or HK3
   Evidence: PMID 16906315, 7061426, 7150652, 8717435 Closed in the default model.

17. Aldehyde Reductase (MAR02779), EC 1.1.1.21
   D-glucitol + NAD+ → glucose + H+ + NADH  (cytosol)
   Evidence: PMID 9537432 Closed in the default model.